Glycerophospholipid metabolism in Lactobacillus helveticus
Subsystem of Lactobacillus helveticus strain Lh 12 (Tjmoutinho/Lactobacillus), a genome-scale metabolic model of Lactobacillus helveticus. It holds 9 reactions and 8 genes.
The model file names no subsystems; reactions are grouped by the subsystem or pathway that their identifiers have in BiGG, VMH, KEGG or MetaCyc, so a group may be only a fragment of its pathway.

1. sn-Glycero-3-phosphocholine glycerophosphohydrolase, EC 3.1.4.2, 3.1.4.46
   H2O + Glycerophosphocholine => H+ + Glycerol-3-phosphate + Choline  (cytosol)
   Genes: 1587__SBML_DOT!SBML_DOT__peg_._633 or 1587__SBML_DOT!SBML_DOT__peg_._763

2. sn-Glycerol-3-phosphate:NADP+ 2-oxidoreductase, EC 1.1.1.94
   NADP + Glycerol-3-phosphate <=> NADPH + H+ + Glycerone-phosphate  (cytosol)
   Genes: 1587__SBML_DOT!SBML_DOT__peg_._386 or 1587__SBML_DOT!SBML_DOT__peg_._386

3. sn-Glycerol-3-phosphate:NAD+ 2-oxidoreductase, EC 1.1.1.8, 1.1.1.94
   NAD + Glycerol-3-phosphate <=> NADH + H+ + Glycerone-phosphate  (cytosol)
   Genes: 1587__SBML_DOT!SBML_DOT__peg_._386 or 1587__SBML_DOT!SBML_DOT__peg_._386

4. Acyl-CoA:glycerone-phosphate O-acyltransferase, EC 2.3.1.42
   Glycerone-phosphate + Acyl-CoA <=> CoA + Acylglycerone phosphate  (cytosol)
   Genes: 1587__SBML_DOT!SBML_DOT__peg_._800

5. sn-Glycero-3-phosphoethanolamine glycerophosphohydrolase, EC 3.1.4.2, 3.1.4.46
   H2O + Glycerophosphoethanolamine <=> H+ + Glycerol-3-phosphate + Aminoethanol  (cytosol)
   Genes: 1587__SBML_DOT!SBML_DOT__peg_._633 or 1587__SBML_DOT!SBML_DOT__peg_._763

6. CTP:sn-glycerol-3-phosphate cytidylyltransferase, EC 2.7.7.39
   CTP + Glycerol-3-phosphate <=> PPi + CDPglycerol  (cytosol)
   Genes: 1587__SBML_DOT!SBML_DOT__peg_._957

7. ethanolamine ammonia-lyase (acetaldehyde-forming), EC 4.3.1.7
   Aminoethanol <=> NH3 + Acetaldehyde  (cytosol)
   Genes: 1587__SBML_DOT!SBML_DOT__peg_._860

8. ATP:choline phosphotransferase, EC 2.7.1.32
   ATP + Choline <=> ADP + H+ + Phosphocholine  (cytosol)
   Genes: 1587__SBML_DOT!SBML_DOT__peg_._1336

9. CTP:ethanolamine-phosphate cytidylyltransferase, EC 2.7.7.14
   CTP + Phosphoethanolamine <=> PPi + CDPethanolamine  (cytosol)
   Genes: 1587__SBML_DOT!SBML_DOT__peg_._2354

Genes: 1587__SBML_DOT!SBML_DOT__peg_._860, 1587__SBML_DOT!SBML_DOT__peg_._386, 1587__SBML_DOT!SBML_DOT__peg_._633, 1587__SBML_DOT!SBML_DOT__peg_._763, 1587__SBML_DOT!SBML_DOT__peg_._2354, 1587__SBML_DOT!SBML_DOT__peg_._1336, 1587__SBML_DOT!SBML_DOT__peg_._800, 1587__SBML_DOT!SBML_DOT__peg_._957